SRR9275455.asm1 (Gibbons-Lab/2021_microbiome_course_data): Nucleotide Metabolism
Organism: an organism or community that the file does not name
14 reactions and 14 genes.
The model file names no subsystems; reactions are grouped by the subsystem or pathway that their identifiers have in BiGG, VMH, KEGG or MetaCyc, so a group may be only a fragment of its pathway.

- AMP + Inorganic triphosphate ⇌ ADP + Diphosphate in the cytosol. Adenylate kinase (Inorganic triphosphate) (EC 2.7.4.3), encoded by k141_30_130.
- AMP + Inorganic triphosphate ⇌ ADP + Diphosphate in the cytosol. Adenylate kinase (Inorganic triphosphate), encoded by k141_30_130.
- ADPribose + H2O → AMP + Alpha-D-Ribose 5-phosphate + 2 H+ in the cytosol. ADPribose diphosphatase, encoded by k141_39_172.
- 5-amino-1-(5-phospho-D-ribosyl)imidazole + ATP + Bicarbonate → 5-amino-1-(5-phospho-D-ribosyl)imidazole-4-carboxylate + ADP + H+ + Phosphate in the cytosol. NCAIR synthetase and NCAIR mutase, encoded by k141_39_25 and k141_39_26.
- L-Aspartate + Carbamoyl phosphate → N-Carbamoyl-L-aspartate + H+ + Phosphate in the cytosol. Aspartate carbamoyltransferase, encoded by k141_66_45.
- ATP + Pyridoxamine → ADP + Pyridoxamine 5'-phosphate + H+ in the cytosol. ATP pyridoxal 5'-phosphotransferase, encoded by k141_31_143.
- ATP + Ammonium + UTP → ADP + CTP + 2 H+ + Phosphate in the cytosol. CTP synthase  NH3 (EC 6.3.4.2), encoded by k141_47_66.
- Cytidine + DGTP ⇌ CMP + DGDP + H+ in the cytosol. Cytidylate kinase (dCMP,dGTP), no gene assigned.
- (S)-Dihydroorotate + Nicotinamide adenine dinucleotide → H+ + Nicotinamide adenine dinucleotide - reduced + Orotate in the cytosol. Dihydoorotic acid dehydrogenase NAD, encoded by k141_66_40 and k141_66_41.
- ATP + L-Glutamate + TRNA (Glu) → AMP + L-Glutamyl-tRNA(Glu) + Diphosphate in the cytosol. Glutamyl-tRNA synthetase, encoded by k141_41_2.
- 5-Methylcytosine + H2O + H+ → Ammonium + Thymine in the cytosol. 5-Methylcytosine aminohydrolase (EC 3.5.4.1), encoded by k141_31_42 or k141_36_18.
- DTTP + Nicotinamide adenine dinucleotide ⇌ DTDP + Nicotinamide adenine dinucleotide phosphate + H+ in the cytosol. NAD kinase dTTP, encoded by k141_39_115.
- Phosphate + Xanthosine ⇌ Alpha-D-Ribose 1-phosphate + Xanthine in the cytosol. Purine-nucleoside phosphorylase (Xanthosine), no gene assigned.
- Cytidine + ITP → CMP + IDP + H+ in the cytosol. ITP cytidine 5'-phosphotransferase, encoded by k141_33_33.

Genes: k141_30_130, k141_39_172, k141_39_25, k141_39_26, k141_66_45, k141_31_143, k141_47_66, k141_66_40, k141_66_41, k141_41_2, k141_31_42, k141_36_18, k141_39_115, k141_33_33